A KEGG organism pathway
Organism: Nocardia brasiliensis (Prokaryotes > Bacteria > Actinomycetota > Nocardia)
The steps and any description are KEGG's general ones. This genome's genes are matched to them by orthology.

[Reaction sequence 1]
1. Pyruvate => (S)-2-Acetolactate. (S)-2-Acetolactate + CO2 <=> 2 Pyruvate (R00226, EC 2.2.1.6). Catalysed by acetolactate synthase I/II/III large subunit: O3I_014275, O3I_017165, O3I_031915, O3I_041035; acetolactate synthase I/III small subunit: ilvH (O3I_031910).
2. (S)-2-Acetolactate <=> 3-Hydroxy-3-methyl-2-oxobutanoic acid (R05071, EC 1.1.1.86). Catalysed by ketol-acid reductoisomerase: O3I_031905.
3. 3-Hydroxy-3-methyl-2-oxobutanoic acid => (R)-2,3-Dihydroxy-3-methylbutanoate. (R)-2,3-Dihydroxy-3-methylbutanoate + NADP+ <=> 3-Hydroxy-3-methyl-2-oxobutanoic acid + NADPH + H+ (R04440, EC 1.1.1.86). Catalysed by ketol-acid reductoisomerase: O3I_031905.
- Alternative to steps 2-3: (S)-2-Acetolactate => (R)-2,3-Dihydroxy-3-methylbutanoate. (R)-2,3-Dihydroxy-3-methylbutanoate + NADP+ <=> (S)-2-Acetolactate + NADPH + H+ (R04439, EC 1.1.1.86). Catalysed by ketol-acid reductoisomerase: O3I_031905.
4. (R)-2,3-Dihydroxy-3-methylbutanoate => 3-Methyl-2-oxobutanoic acid. (R)-2,3-Dihydroxy-3-methylbutanoate <=> 3-Methyl-2-oxobutanoic acid + H2O (R04441, EC 4.2.1.9). Catalysed by dihydroxy-acid dehydratase: O3I_014440, O3I_031925.
5. 3-Methyl-2-oxobutanoic acid <=> L-Valine. L-Valine + 2-Oxoglutarate <=> 3-Methyl-2-oxobutanoic acid + L-Glutamate (R01214, EC 2.6.1.42). Catalysed by branched-chain amino acid aminotransferase: O3I_011340.
6. New starting compound: 2-Oxobutanoate => (S)-2-Aceto-2-hydroxybutanoate. Pyruvate + 2-Oxobutanoate <=> (S)-2-Aceto-2-hydroxybutanoate + CO2 (R08648, EC 2.2.1.6). Catalysed by acetolactate synthase I/II/III large subunit: O3I_014275, O3I_017165, O3I_031915, O3I_041035; acetolactate synthase I/III small subunit: ilvH.
7. (S)-2-Aceto-2-hydroxybutanoate <=> (R)-3-Hydroxy-3-methyl-2-oxopentanoate (R05069, EC 1.1.1.86). Catalysed by ketol-acid reductoisomerase: O3I_031905.
8. (R)-3-Hydroxy-3-methyl-2-oxopentanoate => (R)-2,3-Dihydroxy-3-methylpentanoate. (R)-2,3-Dihydroxy-3-methylpentanoate + NADP+ <=> (R)-3-Hydroxy-3-methyl-2-oxopentanoate + NADPH + H+ (R05068, EC 1.1.1.86). Catalysed by ketol-acid reductoisomerase: O3I_031905.
9. (R)-2,3-Dihydroxy-3-methylpentanoate => (S)-3-Methyl-2-oxopentanoic acid. (R)-2,3-Dihydroxy-3-methylpentanoate <=> (S)-3-Methyl-2-oxopentanoic acid + H2O (R05070, EC 4.2.1.9). Catalysed by dihydroxy-acid dehydratase: O3I_014440, O3I_031925.
10. (S)-3-Methyl-2-oxopentanoic acid <=> L-Isoleucine. L-Isoleucine + 2-Oxoglutarate <=> (S)-3-Methyl-2-oxopentanoic acid + L-Glutamate (R02199, EC 2.6.1.42). Catalysed by branched-chain amino acid aminotransferase: O3I_011340.

[Reaction sequence 2]
1. Oxaloacetate + Acetyl-CoA => Citrate. Citrate + CoA <=> Acetyl-CoA + H2O + Oxaloacetate (R00351, EC 2.3.3.1, 2.3.3.5). Catalysed by citrate synthase: O3I_003695, gltA (O3I_003710), O3I_020485, O3I_020490, O3I_033370.
2. Citrate => Isocitrate. Citrate <=> cis-Aconitate + H2O (R01325, EC 4.2.1.3). Catalysed by aconitate hydratase: O3I_027580. Then: Isocitrate <=> cis-Aconitate + H2O (R01900, EC 4.2.1.3). Catalysed by aconitate hydratase: O3I_027580. Alternatively: Citrate <=> Isocitrate (R01324, EC 4.2.1.3). Catalysed by aconitate hydratase: O3I_027580.
3. Isocitrate => 2-Oxoglutarate. Isocitrate + NADP+ <=> Oxalosuccinate + NADPH + H+ (R01899, EC 1.1.1.42). Catalysed by isocitrate dehydrogenase: O3I_005215. Then: Oxalosuccinate <=> 2-Oxoglutarate + CO2 (R00268, EC 1.1.1.42). Catalysed by isocitrate dehydrogenase: O3I_005215. Alternatively: Isocitrate + NADP+ <=> 2-Oxoglutarate + CO2 + NADPH + H+ (R00267, EC 1.1.1.42). Catalysed by isocitrate dehydrogenase: O3I_005215.

[Reaction sequence 3]
1. L-Glutamate => N-Acetyl-L-glutamate. Acetyl-CoA + L-Glutamate <=> CoA + N-Acetyl-L-glutamate (R00259, EC 2.3.1.1). Catalysed by amino-acid N-acetyltransferase: O3I_030155; glutamate N-acetyltransferase / amino-acid N-acetyltransferase: argJ (O3I_013515); N-acetylglutamate synthase: O3I_039715.
2. N-Acetyl-L-glutamate => N-Acetyl-L-glutamate 5-phosphate. ATP + N-Acetyl-L-glutamate <=> ADP + N-Acetyl-L-glutamate 5-phosphate (R02649, EC 2.7.2.8). Catalysed by acetylglutamate kinase: O3I_013525.
3. N-Acetyl-L-glutamate 5-phosphate => N-Acetyl-L-glutamate 5-semialdehyde. N-Acetyl-L-glutamate 5-semialdehyde + Orthophosphate + NADP+ <=> N-Acetyl-L-glutamate 5-phosphate + NADPH + H+ (R03443, EC 1.2.1.38). Catalysed by N-acetyl-gamma-glutamyl-phosphate reductase: argC (O3I_013510).
4. N-Acetyl-L-glutamate 5-semialdehyde => N-Acetylornithine. N-Acetylornithine + 2-Oxoglutarate <=> N-Acetyl-L-glutamate 5-semialdehyde + L-Glutamate (R02283, EC 2.6.1.11). Catalysed by acetylornithine/N-succinyldiaminopimelate aminotransferase: argD (O3I_013530).
5. N-Acetylornithine => L-Ornithine. N-Acetylornithine + H2O <=> Acetate + L-Ornithine (R00669, EC 3.5.1.16). Catalysed by acetylornithine deacetylase: O3I_039215. Alternatively: N-Acetylornithine + L-Glutamate <=> L-Ornithine + N-Acetyl-L-glutamate (R02282, EC 2.3.1.35). Catalysed by glutamate N-acetyltransferase / amino-acid N-acetyltransferase: argJ.

[Reaction sequence 4]
1. 3-Methyl-2-oxobutanoic acid + Acetyl-CoA => alpha-Isopropylmalate. alpha-Isopropylmalate + CoA <=> Acetyl-CoA + 3-Methyl-2-oxobutanoic acid + H2O (R01213, EC 2.3.3.13). Catalysed by 2-isopropylmalate synthase: O3I_001540, O3I_010775, O3I_017385.
2. alpha-Isopropylmalate => (2R,3S)-3-Isopropylmalate. alpha-Isopropylmalate <=> 2-Isopropylmaleate + H2O (R03968, EC 4.2.1.33). Catalysed by 3-isopropylmalate/(R)-2-methylmalate dehydratase large subunit: O3I_010770, O3I_031705; 3-isopropylmalate/(R)-2-methylmalate dehydratase small subunit: leuD (O3I_010765), leuD (O3I_031700). Then: (2R,3S)-3-Isopropylmalate <=> 2-Isopropylmaleate + H2O (R04001, EC 4.2.1.33). Catalysed by 3-isopropylmalate/(R)-2-methylmalate dehydratase large subunit: O3I_010770, O3I_031705; 3-isopropylmalate/(R)-2-methylmalate dehydratase small subunit: leuD.
3. (2R,3S)-3-Isopropylmalate => 4-Methyl-2-oxopentanoate. (2R,3S)-3-Isopropylmalate + NAD+ <=> (2S)-2-Isopropyl-3-oxosuccinate + NADH + H+ (R04426, EC 1.1.1.85). Catalysed by 3-isopropylmalate dehydrogenase: O3I_010760, O3I_012795, O3I_031750. Then: 4-Methyl-2-oxopentanoate + CO2 <=> (2S)-2-Isopropyl-3-oxosuccinate (R01652). Non-enzymatic.

[Reaction sequence 5]
1. L-Aspartate => 4-Phospho-L-aspartate. ATP + L-Aspartate <=> ADP + 4-Phospho-L-aspartate (R00480, EC 2.7.2.4). Catalysed by aspartate kinase: O3I_001615.
2. 4-Phospho-L-aspartate => L-Aspartate 4-semialdehyde. L-Aspartate 4-semialdehyde + Orthophosphate + NADP+ <=> 4-Phospho-L-aspartate + NADPH + H+ (R02291, EC 1.2.1.11). Catalysed by aspartate-semialdehyde dehydrogenase: O3I_001620.
3. L-Aspartate 4-semialdehyde => L-2,4-Diaminobutanoate. L-Glutamate + L-Aspartate 4-semialdehyde <=> 2-Oxoglutarate + L-2,4-Diaminobutanoate (R06977, EC 2.6.1.76). Catalysed by diaminobutyrate-2-oxoglutarate transaminase: O3I_025735.
4. L-2,4-Diaminobutanoate => N(gamma)-Acetyldiaminobutyrate. L-2,4-Diaminobutanoate + Acetyl-CoA <=> N(gamma)-Acetyldiaminobutyrate + CoA (R06978, EC 2.3.1.178). Catalysed by L-2,4-diaminobutyric acid acetyltransferase: O3I_025740.
5. N(gamma)-Acetyldiaminobutyrate => Ectoine. N(gamma)-Acetyldiaminobutyrate <=> H2O + Ectoine (R06979, EC 4.2.1.108). Catalysed by L-ectoine synthase: ectC (O3I_025730).

[Reaction sequence 6 (genes listed for only part of it)]
1. Pyruvate => (R)-2-Methylmalate. Reaction R07399. No gene is listed for this step.
2. (R)-2-Methylmalate => 2-Methylmaleate. (R)-2-Methylmalate <=> 2-Methylmaleate + H2O (R03896, EC 4.2.1.35). Catalysed by 3-isopropylmalate/(R)-2-methylmalate dehydratase large subunit: O3I_010770, O3I_031705; 3-isopropylmalate/(R)-2-methylmalate dehydratase small subunit: leuD.
3. 2-Methylmaleate => D-erythro-3-Methylmalate. 2-Methylmaleate + H2O <=> D-erythro-3-Methylmalate (R03898, EC 4.2.1.35). Catalysed by 3-isopropylmalate/(R)-2-methylmalate dehydratase large subunit: O3I_010770, O3I_031705; 3-isopropylmalate/(R)-2-methylmalate dehydratase small subunit: leuD.
4. D-erythro-3-Methylmalate => 2-Oxobutanoate. 2-Oxobutanoate + CO2 + NADH + H+ <=> D-erythro-3-Methylmalate + NAD+ (R00994, EC 1.1.1.85). Catalysed by 3-isopropylmalate dehydrogenase: O3I_010760, O3I_012795, O3I_031750.

[Further reactions]
- 2-Oxoglutarate <=> L-Glutamate. L-Alanine + 2-Oxoglutarate <=> Pyruvate + L-Glutamate (R00258, EC 2.6.1.2). Catalysed by alanine-synthesizing transaminase: O3I_020395, O3I_040410.
- Links 2-Oxoglutarate + L-Phenylalanine and L-Glutamate + Phenylpyruvate. L-Phenylalanine + 2-Oxoglutarate <=> Phenylpyruvate + L-Glutamate (R00694, EC 2.6.1.1). Catalysed by aspartate aminotransferase: O3I_023645, O3I_034065.
- Links 2-Oxoglutarate + L-Tyrosine and L-Glutamate + 3-(4-Hydroxyphenyl)pyruvate. L-Tyrosine + 2-Oxoglutarate <=> 3-(4-Hydroxyphenyl)pyruvate + L-Glutamate (R00734, EC 2.6.1.1). Catalysed by aspartate aminotransferase: O3I_023645, O3I_034065.
- 2-Oxoglutarate => Succinyl-CoA. 2 Reduced ferredoxin + Succinyl-CoA + CO2 + 2 H+ <=> 2 Oxidized ferredoxin + 2-Oxoglutarate + CoA (R01197, EC 1.2.7.11, 1.2.7.3). Catalysed by 2-oxoglutarate/2-oxoacid ferredoxin oxidoreductase subunit alpha: O3I_028530; 2-oxoglutarate/2-oxoacid ferredoxin oxidoreductase subunit beta: O3I_028535.
- 2-Oxoglutarate => Succinyl-CoA. 2-Oxoglutarate + CoA + NAD+ <=> Succinyl-CoA + CO2 + NADH + H+ (R08549, EC 1.2.1.105). Catalysed by dihydrolipoyl dehydrogenase: O3I_019205, O3I_039495; multifunctional 2-oxoglutarate metabolism enzyme: kgd (O3I_035540).
- 2-Oxoadipate => Glutaryl-CoA. 2-Oxoadipate + CoA + NAD+ <=> Glutaryl-CoA + CO2 + NADH + H+ (R01933, EC 1.2.1.-). Catalysed by dihydrolipoyl dehydrogenase: O3I_019205, O3I_039495.
- 2-Oxoadipate <=> L-2-Aminoadipate. L-2-Aminoadipate + 2-Oxoglutarate <=> 2-Oxoadipate + L-Glutamate (R01939, EC 2.6.1.39). Catalysed by 2-aminoadipate transaminase: O3I_005505, O3I_037435.
- Pyruvate => Acetyl-CoA. Pyruvate + CoA + NAD+ <=> Acetyl-CoA + CO2 + NADH + H+ (R00209, EC 1.2.1.104). Catalysed by pyruvate dehydrogenase E1 component subunit alpha: O3I_019200; pyruvate dehydrogenase E1 component subunit beta: O3I_019195; pyruvate dehydrogenase E1 component: aceE (O3I_010885), O3I_015925; dihydrolipoyl dehydrogenase: O3I_019205, O3I_039495; pyruvate dehydrogenase E2 component (dihydrolipoyllysine-residue acetyltransferase): O3I_011310, O3I_019190.
- Pyruvate => Acetyl-CoA. 2 Reduced ferredoxin + Acetyl-CoA + CO2 + 2 H+ <=> 2 Oxidized ferredoxin + Pyruvate + CoA (R01196, EC 1.2.7.11). Catalysed by 2-oxoglutarate/2-oxoacid ferredoxin oxidoreductase subunit alpha: O3I_028530; 2-oxoglutarate/2-oxoacid ferredoxin oxidoreductase subunit beta: O3I_028535.
- 3-Methyl-2-oxobutanoic acid => 2-Methylpropanoyl-CoA. 3-Methyl-2-oxobutanoic acid + CoA + NAD+ <=> 2-Methylpropanoyl-CoA + CO2 + NADH + H+ (R01210, EC 1.2.1.25). Catalysed by 2-oxoisovalerate dehydrogenase E1 component subunit alpha: O3I_005975; 2-oxoisovalerate dehydrogenase E1 component subunit beta: O3I_005970; dihydrolipoyl dehydrogenase: O3I_019205, O3I_039495; 2-oxoisovalerate dehydrogenase E2 component (dihydrolipoyl transacylase): O3I_005965; 2-oxoisovalerate dehydrogenase E1 component: O3I_027940.
- 2-Oxobutanoate <=> (S)-2-Aminobutanoate. (S)-2-Aminobutanoate + 2-Oxoglutarate <=> 2-Oxobutanoate + L-Glutamate (R10991, EC 2.6.1.42). Catalysed by branched-chain amino acid aminotransferase: O3I_011340.
- (S)-3-Methyl-2-oxopentanoic acid => (S)-2-Methylbutanoyl-CoA. (S)-3-Methyl-2-oxopentanoic acid + CoA + NAD+ <=> (S)-2-Methylbutanoyl-CoA + CO2 + NADH + H+ (R03171, EC 1.2.1.25). Catalysed by 2-oxoisovalerate dehydrogenase E1 component subunit alpha: O3I_005975; 2-oxoisovalerate dehydrogenase E1 component subunit beta: O3I_005970; dihydrolipoyl dehydrogenase: O3I_019205, O3I_039495; 2-oxoisovalerate dehydrogenase E2 component (dihydrolipoyl transacylase): O3I_005965; 2-oxoisovalerate dehydrogenase E1 component: O3I_027940.
- Oxaloacetate <=> L-Aspartate. L-Aspartate + 2-Oxoglutarate <=> Oxaloacetate + L-Glutamate (R00355, EC 2.6.1.1). Catalysed by aspartate aminotransferase: O3I_023645, O3I_034065.
- alpha-Isopropylmalate => (2R,3S)-3-Isopropylmalate. (2R,3S)-3-Isopropylmalate <=> alpha-Isopropylmalate (R10170, EC 4.2.1.33). Catalysed by 3-isopropylmalate/(R)-2-methylmalate dehydratase large subunit: O3I_010770, O3I_031705; 3-isopropylmalate/(R)-2-methylmalate dehydratase small subunit: leuD.
- (2R,3S)-3-Isopropylmalate => 4-Methyl-2-oxopentanoate. (2R,3S)-3-Isopropylmalate + NAD+ <=> 4-Methyl-2-oxopentanoate + CO2 + NADH + H+ (R10052, EC 1.1.1.85). Catalysed by 3-isopropylmalate dehydrogenase: O3I_010760, O3I_012795, O3I_031750.
- 4-Methyl-2-oxopentanoate <=> L-Leucine. L-Leucine + 2-Oxoglutarate <=> 4-Methyl-2-oxopentanoate + L-Glutamate (R01090, EC 2.6.1.42). Catalysed by branched-chain amino acid aminotransferase: O3I_011340.
- 4-Methyl-2-oxopentanoate => 3-Methylbutanoyl-CoA. 4-Methyl-2-oxopentanoate + CoA + NAD+ <=> 3-Methylbutanoyl-CoA + CO2 + NADH + H+ (R01651, EC 1.2.1.25). Catalysed by 2-oxoisovalerate dehydrogenase E1 component subunit alpha: O3I_005975; 2-oxoisovalerate dehydrogenase E1 component subunit beta: O3I_005970; dihydrolipoyl dehydrogenase: O3I_019205, O3I_039495; 2-oxoisovalerate dehydrogenase E2 component (dihydrolipoyl transacylase): O3I_005965; 2-oxoisovalerate dehydrogenase E1 component: O3I_027940.
- L-Alanine <=> Pyruvate. L-Alanine + Glyoxylate <=> Pyruvate + Glycine (R00369, EC 2.6.1.44, 2.6.1.-). Catalysed by alanine-glyoxylate transaminase / serine-glyoxylate transaminase / serine-pyruvate transaminase: O3I_010440; 2-aminoadipate transaminase: O3I_005505, O3I_037435.
- 2-(2'-Methylthio)ethylmalic acid <=> 3-(2'-Methylthio)ethylmalic acid (R08620, EC 4.2.1.170). Catalysed by 3-isopropylmalate/(R)-2-methylmalate dehydratase large subunit: O3I_010770, O3I_031705.
- Links 2-Oxo-5-methylthiopentanoic acid and Homomethionine. 2-Oxo-5-methylthiopentanoic acid + L-Amino acid <=> Homomethionine + 2-Oxo acid (R08622, EC 2.6.1.-). Catalysed by branched-chain amino acid aminotransferase: O3I_011340.
- 2-(3'-Methylthio)propylmalic acid <=> 3-(3'-Methylthio)propylmalic acid (R08624, EC 4.2.1.170). Catalysed by 3-isopropylmalate/(R)-2-methylmalate dehydratase large subunit: O3I_010770, O3I_031705.
- Links 2-Oxo-6-methylthiohexanoic acid and Dihomomethionine. 2-Oxo-6-methylthiohexanoic acid + L-Amino acid <=> Dihomomethionine + 2-Oxo acid (R08626, EC 2.6.1.-). Catalysed by branched-chain amino acid aminotransferase: O3I_011340.
- 2-(4'-Methylthio)butylmalic acid <=> 3-(4'-Methylthio)butylmalic acid (R08628, EC 4.2.1.170). Catalysed by 3-isopropylmalate/(R)-2-methylmalate dehydratase large subunit: O3I_010770, O3I_031705.
- 2-(5'-Methylthio)pentylmalic acid <=> 3-(5'-Methylthio)pentylmalic acid (R08634, EC 4.2.1.170). Catalysed by 3-isopropylmalate/(R)-2-methylmalate dehydratase large subunit: O3I_010770, O3I_031705.
- 2-(6'-Methylthio)hexylmalic acid <=> 3-(6'-Methylthio)hexylmalic acid (R08641, EC 4.2.1.170). Catalysed by 3-isopropylmalate/(R)-2-methylmalate dehydratase large subunit: O3I_010770, O3I_031705.
- 2-(7'-Methylthio)heptylmalic acid <=> 3-(7'-Methylthio)heptylmalic acid (R08645, EC 4.2.1.170). Catalysed by 3-isopropylmalate/(R)-2-methylmalate dehydratase large subunit: O3I_010770, O3I_031705.

This pathway is 2-Oxocarboxylic acid metabolism - Nocardia brasiliensis.
KEGG pathway nbr01210
Class: Pathway map

[Modules complete in this genome]
- Valine/isoleucine biosynthesis, pyruvate => valine / 2-oxobutanoate => isoleucine (M00019)
- Ornithine biosynthesis, glutamate => ornithine (M00028)
- Ectoine biosynthesis, aspartate => ectoine (M00033)
- Citrate cycle, first carbon oxidation, oxaloacetate => 2-oxoglutarate (M00010)
- Citrate cycle, second carbon oxidation, 2-oxoglutarate => oxaloacetate (M00011)
- Leucine biosynthesis, 2-oxoisovalerate => 2-oxoisocaproate (M00432)
- Pyruvate oxidation, pyruvate => acetyl-CoA (M00307)
